Fructose and mannose metabolism in an organism or community that the file does not name
Subsystem of NP_bin_35_pep (JianfengLiu1/Biohydrogen_GEMs_iMeta), a genome-scale metabolic model of an organism or community that the file does not name. It holds 4 reactions and 4 genes.
The model file names no subsystems; reactions are grouped by the subsystem or pathway that their identifiers have in BiGG, VMH, KEGG or MetaCyc, so a group may be only a fragment of its pathway.

- CTP + D-Fructose 6-phosphate => CDP + D-Fructose 1,6-bisphosphate + H+ in the cytosol. CD6P, encoded by NP_bin_35_GM001812 or NP_bin_35_GM001965.
- D-Fructose 6-phosphate + ITP => D-Fructose 1,6-bisphosphate + H+ + IDP in the cytosol. ID6P, encoded by NP_bin_35_GM001812 or NP_bin_35_GM001965.
- NAD+ + D-Sorbitol => D-Fructose + H+ + NADH in the cytosol. D sorbitol dehydrogenase  D fructose producing (EC 1.1.1.14, 1.1.1.15), encoded by NP_bin_35_GM000917 or NP_bin_35_GM002303.
- D-Fructose 6-phosphate + UTP => D-Fructose 1,6-bisphosphate + H+ + UDP in the cytosol. UTP:D-fructose-6-phosphate 1-phosphotransferase EC:2.7.1.11, encoded by NP_bin_35_GM001812 or NP_bin_35_GM001965.